ViNE_precursor (diCenzo-GC/ViNE_Reconstruction): Reactions with no subsystem (part 49 of 50)
Organism: an organism or community that the file does not name
8748 reactions and 7012 genes.

- 0.25 NoduleIIp_ATP [C] + NoduleIIp_ADENINE [C] → 0.25 NoduleIIp_PROTON [C] + 0.25 NoduleIIp_Pi [C] + 0.25 NoduleIIp_ADP [C] + BacteroidIIp_cpd00128 [extracellular space]. EXCT for MNXM168, no gene assigned.
- 0.25 NoduleIIp_ATP [C] + BacteroidIIp_cpd00128 [extracellular space] → 0.25 NoduleIIp_PROTON [C] + 0.25 NoduleIIp_Pi [C] + 0.25 NoduleIIp_ADP [C] + NoduleIIp_ADENINE [C]. EXCT rev MNXM168, no gene assigned.
- 0.25 NoduleIIp_ATP [C] + NoduleIIp_D-ALANINE [C] → 0.25 NoduleIIp_PROTON [C] + 0.25 NoduleIIp_Pi [C] + 0.25 NoduleIIp_ADP [C] + BacteroidIIp_cpd00117 [extracellular space]. EXCT for MNXM156, no gene assigned.
- 0.25 NoduleIIp_ATP [C] + BacteroidIIp_cpd00117 [extracellular space] → 0.25 NoduleIIp_PROTON [C] + 0.25 NoduleIIp_Pi [C] + 0.25 NoduleIIp_ADP [C] + NoduleIIp_D-ALANINE [C]. EXCT rev MNXM156, no gene assigned.
- 0.25 NoduleIIp_ATP [C] + NoduleIIp_GUANINE [C] → 0.25 NoduleIIp_PROTON [C] + 0.25 NoduleIIp_Pi [C] + 0.25 NoduleIIp_ADP [C] + BacteroidIIp_cpd00207 [extracellular space]. EXCT for MNXM259, no gene assigned.
- 0.25 NoduleIIp_ATP [C] + BacteroidIIp_cpd00207 [extracellular space] → 0.25 NoduleIIp_PROTON [C] + 0.25 NoduleIIp_Pi [C] + 0.25 NoduleIIp_ADP [C] + NoduleIIp_GUANINE [C]. EXCT rev MNXM259, no gene assigned.
- 0.25 NoduleIIp_ATP [C] + NoduleIIp_GUANOSINE [C] → 0.25 NoduleIIp_PROTON [C] + 0.25 NoduleIIp_Pi [C] + 0.25 NoduleIIp_ADP [C] + BacteroidIIp_cpd00311 [extracellular space]. EXCT for MNXM401, no gene assigned.
- 0.25 NoduleIIp_ATP [C] + BacteroidIIp_cpd00311 [extracellular space] → 0.25 NoduleIIp_PROTON [C] + 0.25 NoduleIIp_Pi [C] + 0.25 NoduleIIp_ADP [C] + NoduleIIp_GUANOSINE [C]. EXCT rev MNXM401, no gene assigned.
- 0.25 NoduleIIp_ATP [C] + NoduleIIp_FORMAMIDE [C] → 0.25 NoduleIIp_PROTON [C] + 0.25 NoduleIIp_Pi [C] + 0.25 NoduleIIp_ADP [C] + BacteroidIIp_cpd00378 [extracellular space]. EXCT for MNXM1231, no gene assigned.
- 0.25 NoduleIIp_ATP [C] + BacteroidIIp_cpd00378 [extracellular space] → 0.25 NoduleIIp_PROTON [C] + 0.25 NoduleIIp_Pi [C] + 0.25 NoduleIIp_ADP [C] + NoduleIIp_FORMAMIDE [C]. EXCT rev MNXM1231, no gene assigned.
- 0.25 NoduleIIp_ATP [C] + NoduleIIp_THYMIDINE [C] → 0.25 NoduleIIp_PROTON [C] + 0.25 NoduleIIp_Pi [C] + 0.25 NoduleIIp_ADP [C] + BacteroidIIp_cpd00184 [extracellular space]. EXCT for MNXM420, no gene assigned.
- 0.25 NoduleIIp_ATP [C] + BacteroidIIp_cpd00184 [extracellular space] → 0.25 NoduleIIp_PROTON [C] + 0.25 NoduleIIp_Pi [C] + 0.25 NoduleIIp_ADP [C] + NoduleIIp_THYMIDINE [C]. EXCT rev MNXM420, no gene assigned.
- 0.25 NoduleIIp_ATP [C] + NoduleIIp_URACIL [C] → 0.25 NoduleIIp_PROTON [C] + 0.25 NoduleIIp_Pi [C] + 0.25 NoduleIIp_ADP [C] + BacteroidIIp_cpd00092 [extracellular space]. EXCT for MNXM158, no gene assigned.
- 0.25 NoduleIIp_ATP [C] + BacteroidIIp_cpd00092 [extracellular space] → 0.25 NoduleIIp_PROTON [C] + 0.25 NoduleIIp_Pi [C] + 0.25 NoduleIIp_ADP [C] + NoduleIIp_URACIL [C]. EXCT rev MNXM158, no gene assigned.
- 0.25 NoduleIIp_ATP [C] + NoduleIIp_XANTHINE [C] → 0.25 NoduleIIp_PROTON [C] + 0.25 NoduleIIp_Pi [C] + 0.25 NoduleIIp_ADP [C] + BacteroidIIp_cpd00309 [extracellular space]. EXCT for MNXM174, no gene assigned.
- 0.25 NoduleIIp_ATP [C] + BacteroidIIp_cpd00309 [extracellular space] → 0.25 NoduleIIp_PROTON [C] + 0.25 NoduleIIp_Pi [C] + 0.25 NoduleIIp_ADP [C] + NoduleIIp_XANTHINE [C]. EXCT rev MNXM174, no gene assigned.
- 0.25 NoduleIIp_ATP [C] + NoduleIIp_XANTHOSINE [C] → 0.25 NoduleIIp_PROTON [C] + 0.25 NoduleIIp_Pi [C] + 0.25 NoduleIIp_ADP [C] + BacteroidIIp_cpd01217 [extracellular space]. EXCT for MNXM687, no gene assigned.
- 0.25 NoduleIIp_ATP [C] + BacteroidIIp_cpd01217 [extracellular space] → 0.25 NoduleIIp_PROTON [C] + 0.25 NoduleIIp_Pi [C] + 0.25 NoduleIIp_ADP [C] + NoduleIIp_XANTHOSINE [C]. EXCT rev MNXM687, no gene assigned.
- 0.25 NoduleIIp_ATP [C] + NoduleIIp_PUTRESCINE [C] → 0.25 NoduleIIp_PROTON [C] + 0.25 NoduleIIp_Pi [C] + 0.25 NoduleIIp_ADP [C] + BacteroidIIp_cpd00118 [extracellular space]. EXCT for MNXM118, no gene assigned.
- 0.25 NoduleIIp_ATP [C] + BacteroidIIp_cpd00118 [extracellular space] → 0.25 NoduleIIp_PROTON [C] + 0.25 NoduleIIp_Pi [C] + 0.25 NoduleIIp_ADP [C] + NoduleIIp_PUTRESCINE [C]. EXCT rev MNXM118, no gene assigned.
- 0.25 NoduleIIp_ATP [C] + NoduleIIp_AGMATHINE [C] → 0.25 NoduleIIp_PROTON [C] + 0.25 NoduleIIp_Pi [C] + 0.25 NoduleIIp_ADP [C] + BacteroidIIp_cpd00152 [extracellular space]. EXCT for MNXM328, no gene assigned.
- 0.25 NoduleIIp_ATP [C] + BacteroidIIp_cpd00152 [extracellular space] → 0.25 NoduleIIp_PROTON [C] + 0.25 NoduleIIp_Pi [C] + 0.25 NoduleIIp_ADP [C] + NoduleIIp_AGMATHINE [C]. EXCT rev MNXM328, no gene assigned.
- BacteroidIIp_cpd00284 → BacteroidIIp_cpd00001 + BacteroidIIp_cpd02711 in the cytosol. Phosphogluconate dehydratase, encoded by BacteroidIIp_smc03068 or BacteroidIIp_sma0235.
- BacteroidIIp_cpd02843 → BacteroidIIp_cpd00001 + BacteroidIIp_cpd00930 in the cytosol. Imidazoleglycerol-phosphate dehydratase, encoded by BacteroidIIp_smc02574.
- BacteroidIIp_cpdProFM → BacteroidIIp_cpd02012 + BacteroidIIp_cpd11463 in the cytosol. Protein N-formylmethionine cleavage, encoded by BacteroidIIp_smc00298 or BacteroidIIp_smb21002.
- BacteroidIIp_cpd11475 ⇌ BacteroidIIp_cpd12489 in the cytosol. trans-Dec-2-enoyl-ACP isomerase, encoded by BacteroidIIp_smc00328.
- 8 BacteroidIIp_cpd00113 + BacteroidIIp_cpd00350 → 8 BacteroidIIp_cpd00012 + BacteroidIIp_cpd02229 in the cytosol. Undecaprenyl-diphosphate synthase, encoded by BacteroidIIp_smc02097.
- BacteroidIIp_cpd00144 ⇌ BacteroidIIp_cpd00472 in the cytosol. UDP-glucuronate 4-epimerase, encoded by BacteroidIIp_smc02640.
- BacteroidIIp_cpd08210 → BacteroidIIp_cpd00067 + BacteroidIIp_cpd00020 + BacteroidIIp_cpd00443 in the cytosol. 4-amino-4-deoxychorismate lyase, encoded by BacteroidIIp_smc04014.
- BacteroidIIp_cpd00443 + BacteroidIIp_cpd02920 → BacteroidIIp_cpd00012 + BacteroidIIp_cpd00683 in the cytosol. Dihydropteroate synthase, encoded by BacteroidIIp_smc00462.
- BacteroidIIp_cpd03519 ⇌ BacteroidIIp_cpd03666 in the cytosol. GTP cyclohydrolase - 3, encoded by BacteroidIIp_smc01005.
- BacteroidIIp_cpd03666 → BacteroidIIp_cpd00001 + BacteroidIIp_cpd02978 in the cytosol. GTP cyclohydrolase - 3, encoded by BacteroidIIp_smc01005.
- BacteroidIIp_cpd00113 + BacteroidIIp_cpd00202 → BacteroidIIp_cpd00012 + BacteroidIIp_cpd00283 in the cytosol. Dimethylallyl diphosphate isopentenyl diphosphate, encoded by BacteroidIIp_smc03884.
- BacteroidIIp_cpd00113 + BacteroidIIp_cpd00283 → BacteroidIIp_cpd00012 + BacteroidIIp_cpd00350 in the cytosol. Geranyl diphosphate isopentenyl diphosphate geranyltrans transferase, encoded by BacteroidIIp_smc03884.
- BacteroidIIp_cpd00113 + BacteroidIIp_cpd00350 → BacteroidIIp_cpd00012 + BacteroidIIp_cpd00289 in the cytosol. trans,trans-Farnesyl-diphosphate:isopentenyl-diphosphate, encoded by BacteroidIIp_BacteroidIIp_Unknown_18.
- 2 BacteroidIIp_cpd00289 → BacteroidIIp_cpd00012 + BacteroidIIp_cpd02168 in the cytosol. Geranylgeranyl diphosphate geranylgeranyl diphosphate, encoded by BacteroidIIp_smc02055.
- BacteroidIIp_cpd02168 → BacteroidIIp_cpd00012 + BacteroidIIp_cpd03205 in the cytosol. prephytoene diphosphate geranylgeranyl diphosphate, encoded by BacteroidIIp_smc02055.
- BacteroidIIp_cpd00524 → BacteroidIIp_cpd00067 + BacteroidIIp_cpd00001 + BacteroidIIp_cpd02631 in the cytosol. M-inosose-2 dehydratase, encoded by BacteroidIIp_smc00433.
- BacteroidIIp_cpd00367 [extracellular space] → BacteroidIIp_cpd00367 [cytosol]. Cytidine transport via diffusion, no gene assigned.
- 0.25 NoduleIIp_ATP [C] + NoduleIIp_GLYCEROL-3P [C] → 0.25 NoduleIIp_PROTON [C] + 0.25 NoduleIIp_Pi [C] + 0.25 NoduleIIp_ADP [C] + BacteroidIIp_cpd00080 [extracellular space]. EXCT for MNXM66, no gene assigned.
- 0.25 NoduleIIp_ATP [C] + BacteroidIIp_cpd00080 [extracellular space] → 0.25 NoduleIIp_PROTON [C] + 0.25 NoduleIIp_Pi [C] + 0.25 NoduleIIp_ADP [C] + NoduleIIp_GLYCEROL-3P [C]. EXCT rev MNXM66, no gene assigned.
- 0.25 NoduleIIp_ATP [C] + NoduleIIp_GLUCONATE [C] → 0.25 NoduleIIp_PROTON [C] + 0.25 NoduleIIp_Pi [C] + 0.25 NoduleIIp_ADP [C] + BacteroidIIp_cpd00222 [extracellular space]. EXCT for MNXM341, no gene assigned.
- 0.25 NoduleIIp_ATP [C] + BacteroidIIp_cpd00222 [extracellular space] → 0.25 NoduleIIp_PROTON [C] + 0.25 NoduleIIp_Pi [C] + 0.25 NoduleIIp_ADP [C] + NoduleIIp_GLUCONATE [C]. EXCT rev MNXM341, no gene assigned.
- 0.25 NoduleIIp_ATP [C] + NoduleIIp_HOMO-SER [C] → 0.25 NoduleIIp_PROTON [C] + 0.25 NoduleIIp_Pi [C] + 0.25 NoduleIIp_ADP [C] + BacteroidIIp_cpd00227 [extracellular space]. EXCT for MNXM353, no gene assigned.
- 0.25 NoduleIIp_ATP [C] + BacteroidIIp_cpd00227 [extracellular space] → 0.25 NoduleIIp_PROTON [C] + 0.25 NoduleIIp_Pi [C] + 0.25 NoduleIIp_ADP [C] + NoduleIIp_HOMO-SER [C]. EXCT rev MNXM353, no gene assigned.
- 0.25 NoduleIIp_ATP [C] + NoduleIIp_SPERMIDINE [C] → 0.25 NoduleIIp_PROTON [C] + 0.25 NoduleIIp_Pi [C] + 0.25 NoduleIIp_ADP [C] + BacteroidIIp_cpd00264 [extracellular space]. EXCT for MNXM124, no gene assigned.
- 0.25 NoduleIIp_ATP [C] + BacteroidIIp_cpd00264 [extracellular space] → 0.25 NoduleIIp_PROTON [C] + 0.25 NoduleIIp_Pi [C] + 0.25 NoduleIIp_ADP [C] + NoduleIIp_SPERMIDINE [C]. EXCT rev MNXM124, no gene assigned.
- 0.25 NoduleIIp_ATP [C] + NoduleIIp_CYTIDINE [C] → 0.25 NoduleIIp_PROTON [C] + 0.25 NoduleIIp_Pi [C] + 0.25 NoduleIIp_ADP [C] + BacteroidIIp_cpd00367 [extracellular space]. EXCT for MNXM338, no gene assigned.
- 0.25 NoduleIIp_ATP [C] + BacteroidIIp_cpd00367 [extracellular space] → 0.25 NoduleIIp_PROTON [C] + 0.25 NoduleIIp_Pi [C] + 0.25 NoduleIIp_ADP [C] + NoduleIIp_CYTIDINE [C]. EXCT rev MNXM338, no gene assigned.
- 0.25 NoduleIIp_ATP [C] + NoduleIIp_CD+2 [C] → 0.25 NoduleIIp_PROTON [C] + 0.25 NoduleIIp_Pi [C] + 0.25 NoduleIIp_ADP [C] + BacteroidIIp_cpd01012 [extracellular space]. EXCT for MNXM4505, no gene assigned.
- 0.25 NoduleIIp_ATP [C] + BacteroidIIp_cpd01012 [extracellular space] → 0.25 NoduleIIp_PROTON [C] + 0.25 NoduleIIp_Pi [C] + 0.25 NoduleIIp_ADP [C] + NoduleIIp_CD+2 [C]. EXCT rev MNXM4505, no gene assigned.
- 0.25 NoduleIZ_ATP [C] + NoduleIZ_ALPHA-D-GALACTOSE [H] → 0.25 NoduleIZ_PROTON [C] + 0.25 NoduleIZ_Pi [C] + 0.25 NoduleIZ_ADP [C] + NoduleIZ_ALPHA-D-GALACTOSE [C]. THC ALPHA-D-GALACTOSE_1, no gene assigned.
- 0.25 NoduleIZ_ATP [C] + NoduleIZ_ALPHA-D-GALACTOSE [C] → 0.25 NoduleIZ_PROTON [C] + 0.25 NoduleIZ_Pi [C] + 0.25 NoduleIZ_ADP [C] + NoduleIZ_ALPHA-D-GALACTOSE [H]. THC ALPHA-D-GALACTOSE_2, no gene assigned.
- 0.25 NoduleIZ_ATP [C] + NoduleIZ_CPD1F-128 [C] → 0.25 NoduleIZ_PROTON [C] + 0.25 NoduleIZ_Pi [C] + 0.25 NoduleIZ_ADP [C] + NoduleIZ_CPD1F-128 [H]. THC CPD1F-128_1, no gene assigned.
- 0.25 NoduleIZ_ATP [C] + NoduleIZ_CPD1F-128 [H] → 0.25 NoduleIZ_PROTON [C] + 0.25 NoduleIZ_Pi [C] + 0.25 NoduleIZ_ADP [C] + NoduleIZ_CPD1F-128 [C]. THC CPD1F-128_2, no gene assigned.
- 0.25 NoduleIZ_ATP [C] + NoduleIZ_CPD-1099 [C] → 0.25 NoduleIZ_PROTON [C] + 0.25 NoduleIZ_Pi [C] + 0.25 NoduleIZ_ADP [C] + NoduleIZ_CPD-1099 [H]. THC CPD-1099_1, no gene assigned.
- 0.25 NoduleIZ_ATP [C] + NoduleIZ_CPD-1099 [H] → 0.25 NoduleIZ_PROTON [C] + 0.25 NoduleIZ_Pi [C] + 0.25 NoduleIZ_ADP [C] + NoduleIZ_CPD-1099 [C]. THC CPD-1099_2, no gene assigned.
- 0.25 NoduleIZ_ATP [C] + NoduleIZ_CPD-1099 [C] → 0.25 NoduleIZ_PROTON [C] + 0.25 NoduleIZ_Pi [C] + 0.25 NoduleIZ_ADP [C] + BacteroidIZ_cpd00382 [extracellular space]. EXCT for MNXM621, no gene assigned.
- 0.25 NoduleIZ_ATP [C] + BacteroidIZ_cpd00382 [extracellular space] → 0.25 NoduleIZ_PROTON [C] + 0.25 NoduleIZ_Pi [C] + 0.25 NoduleIZ_ADP [C] + NoduleIZ_CPD-1099 [C]. EXCT rev MNXM621, no gene assigned.
- 0.25 NoduleIZ_ATP [C] + NoduleIZ_CPD-7279 [C] → 0.25 NoduleIZ_PROTON [C] + 0.25 NoduleIZ_Pi [C] + 0.25 NoduleIZ_ADP [C] + NoduleIZ_CPD-7279 [H]. THC CPD-7279_1, no gene assigned.
- 0.25 NoduleIZ_ATP [C] + NoduleIZ_CPD-7279 [H] → 0.25 NoduleIZ_PROTON [C] + 0.25 NoduleIZ_Pi [C] + 0.25 NoduleIZ_ADP [C] + NoduleIZ_CPD-7279 [C]. THC CPD-7279_2, no gene assigned.
- 0.25 NoduleIZ_ATP [C] + NoduleIZ_CYS [C] → 0.25 NoduleIZ_PROTON [C] + 0.25 NoduleIZ_Pi [C] + 0.25 NoduleIZ_ADP [C] + NoduleIZ_CYS [H]. THC CYS_1, no gene assigned.
- 0.25 NoduleIZ_ATP [C] + NoduleIZ_CYS [H] → 0.25 NoduleIZ_PROTON [C] + 0.25 NoduleIZ_Pi [C] + 0.25 NoduleIZ_ADP [C] + NoduleIZ_CYS [C]. THC CYS_2, no gene assigned.
- 0.25 NoduleIZ_ATP [C] + NoduleIZ_CYS [C] → 0.25 NoduleIZ_PROTON [C] + 0.25 NoduleIZ_Pi [C] + 0.25 NoduleIZ_ADP [C] + NoduleIZ_CYS [M]. TMC CYS_2, no gene assigned.
- 0.25 NoduleIZ_ATP [C] + NoduleIZ_CYS [M] → 0.25 NoduleIZ_PROTON [C] + 0.25 NoduleIZ_Pi [C] + 0.25 NoduleIZ_ADP [C] + NoduleIZ_CYS [C]. TMC CYS_1, no gene assigned.
- 0.25 NoduleIZ_ATP [C] + NoduleIZ_CYS [C] → 0.25 NoduleIZ_PROTON [C] + 0.25 NoduleIZ_Pi [C] + 0.25 NoduleIZ_ADP [C] + BacteroidIZ_cpd00084 [extracellular space]. EXCT for MNXM55, no gene assigned.
- 0.25 NoduleIZ_ATP [C] + BacteroidIZ_cpd00084 [extracellular space] → 0.25 NoduleIZ_PROTON [C] + 0.25 NoduleIZ_Pi [C] + 0.25 NoduleIZ_ADP [C] + NoduleIZ_CYS [C]. EXCT rev MNXM55, no gene assigned.
- 0.25 NoduleIZ_ATP [C] + NoduleIZ_DELTA3-ISOPENTENYL-PP [C] → 0.25 NoduleIZ_PROTON [C] + 0.25 NoduleIZ_Pi [C] + 0.25 NoduleIZ_ADP [C] + NoduleIZ_DELTA3-ISOPENTENYL-PP [H]. THC DELTA3-ISOPENTENYL-PP_1, no gene assigned.
- 0.25 NoduleIZ_ATP [C] + NoduleIZ_DELTA3-ISOPENTENYL-PP [H] → 0.25 NoduleIZ_PROTON [C] + 0.25 NoduleIZ_Pi [C] + 0.25 NoduleIZ_ADP [C] + NoduleIZ_DELTA3-ISOPENTENYL-PP [C]. THC DELTA3-ISOPENTENYL-PP_2, no gene assigned.
- 0.25 NoduleIZ_ATP [C] + NoduleIZ_HOMO-CYS [H] → 0.25 NoduleIZ_PROTON [C] + 0.25 NoduleIZ_Pi [C] + 0.25 NoduleIZ_ADP [C] + NoduleIZ_HOMO-CYS [C]. THC HOMO-CYS_1, no gene assigned.
- 0.25 NoduleIZ_ATP [C] + NoduleIZ_HOMO-CYS [C] → 0.25 NoduleIZ_PROTON [C] + 0.25 NoduleIZ_Pi [C] + 0.25 NoduleIZ_ADP [C] + NoduleIZ_HOMO-CYS [H]. THC HOMO-CYS_2, no gene assigned.
- 0.25 NoduleIZ_ATP [C] + NoduleIZ_L-CITRULLINE [C] → 0.25 NoduleIZ_PROTON [C] + 0.25 NoduleIZ_Pi [C] + 0.25 NoduleIZ_ADP [C] + NoduleIZ_L-CITRULLINE [H]. THC L-CITRULLINE_1, no gene assigned.
- 0.25 NoduleIZ_ATP [C] + NoduleIZ_L-CITRULLINE [H] → 0.25 NoduleIZ_PROTON [C] + 0.25 NoduleIZ_Pi [C] + 0.25 NoduleIZ_ADP [C] + NoduleIZ_L-CITRULLINE [C]. THC L-CITRULLINE_2, no gene assigned.
- 0.25 NoduleIZ_ATP [C] + NoduleIZ_L-CITRULLINE [C] → 0.25 NoduleIZ_PROTON [C] + 0.25 NoduleIZ_Pi [C] + 0.25 NoduleIZ_ADP [C] + BacteroidIZ_cpd00274 [extracellular space]. EXCT for MNXM211, no gene assigned.
- 0.25 NoduleIZ_ATP [C] + BacteroidIZ_cpd00274 [extracellular space] → 0.25 NoduleIZ_PROTON [C] + 0.25 NoduleIZ_Pi [C] + 0.25 NoduleIZ_ADP [C] + NoduleIZ_L-CITRULLINE [C]. EXCT rev MNXM211, no gene assigned.
- 0.25 NoduleIZ_ATP [C] + NoduleIZ_NIACINAMIDE [H] → 0.25 NoduleIZ_PROTON [C] + 0.25 NoduleIZ_Pi [C] + 0.25 NoduleIZ_ADP [C] + NoduleIZ_NIACINAMIDE [C]. THC NIACINAMIDE_1, no gene assigned.
- 0.25 NoduleIZ_ATP [C] + NoduleIZ_NIACINAMIDE [C] → 0.25 NoduleIZ_PROTON [C] + 0.25 NoduleIZ_Pi [C] + 0.25 NoduleIZ_ADP [C] + NoduleIZ_NIACINAMIDE [H]. THC NIACINAMIDE_2, no gene assigned.
- 0.25 NoduleIZ_ATP [C] + NoduleIZ_PHE [C] → 0.25 NoduleIZ_PROTON [C] + 0.25 NoduleIZ_Pi [C] + 0.25 NoduleIZ_ADP [C] + NoduleIZ_PHE [H]. THC PHE_1, no gene assigned.
- 0.25 NoduleIZ_ATP [C] + NoduleIZ_PHE [H] → 0.25 NoduleIZ_PROTON [C] + 0.25 NoduleIZ_Pi [C] + 0.25 NoduleIZ_ADP [C] + NoduleIZ_PHE [C]. THC PHE_2, no gene assigned.
- 0.25 NoduleIZ_ATP [C] + NoduleIZ_PHE [C] → 0.25 NoduleIZ_PROTON [C] + 0.25 NoduleIZ_Pi [C] + 0.25 NoduleIZ_ADP [C] + BacteroidIZ_cpd00066 [extracellular space]. EXCT for MNXM97, no gene assigned.
- 0.25 NoduleIZ_ATP [C] + BacteroidIZ_cpd00066 [extracellular space] → 0.25 NoduleIZ_PROTON [C] + 0.25 NoduleIZ_Pi [C] + 0.25 NoduleIZ_ADP [C] + NoduleIZ_PHE [C]. EXCT rev MNXM97, no gene assigned.
- 0.25 NoduleIZ_ATP [C] + NoduleIZ_TYR [C] → 0.25 NoduleIZ_PROTON [C] + 0.25 NoduleIZ_Pi [C] + 0.25 NoduleIZ_ADP [C] + NoduleIZ_TYR [H]. THC TYR_1, no gene assigned.
- 0.25 NoduleIZ_ATP [C] + NoduleIZ_TYR [H] → 0.25 NoduleIZ_PROTON [C] + 0.25 NoduleIZ_Pi [C] + 0.25 NoduleIZ_ADP [C] + NoduleIZ_TYR [C]. THC TYR_2, no gene assigned.
- 0.25 NoduleIZ_ATP [C] + NoduleIZ_TYR [C] → 0.25 NoduleIZ_PROTON [C] + 0.25 NoduleIZ_Pi [C] + 0.25 NoduleIZ_ADP [C] + BacteroidIZ_cpd00069 [extracellular space]. EXCT for MNXM76, no gene assigned.
- 0.25 NoduleIZ_ATP [C] + BacteroidIZ_cpd00069 [extracellular space] → 0.25 NoduleIZ_PROTON [C] + 0.25 NoduleIZ_Pi [C] + 0.25 NoduleIZ_ADP [C] + NoduleIZ_TYR [C]. EXCT rev MNXM76, no gene assigned.
- 0.25 NoduleIZ_ATP [C] + NoduleIZ_4-AMINO-BUTYRATE [C] → 0.25 NoduleIZ_PROTON [C] + 0.25 NoduleIZ_Pi [C] + 0.25 NoduleIZ_ADP [C] + NoduleIZ_4-AMINO-BUTYRATE [M]. TMC 4-AMINO-BUTYRATE_1, no gene assigned.
- 0.25 NoduleIZ_ATP [C] + NoduleIZ_4-AMINO-BUTYRATE [M] → 0.25 NoduleIZ_PROTON [C] + 0.25 NoduleIZ_Pi [C] + 0.25 NoduleIZ_ADP [C] + NoduleIZ_4-AMINO-BUTYRATE [C]. TMC 4-AMINO-BUTYRATE_2, no gene assigned.
- 0.25 NoduleIZ_ATP [C] + NoduleIZ_AMINO-OH-HYDROXYMETHYL-DIHYDROPTERIDINE [M] → 0.25 NoduleIZ_PROTON [C] + 0.25 NoduleIZ_Pi [C] + 0.25 NoduleIZ_ADP [C] + NoduleIZ_AMINO-OH-HYDROXYMETHYL-DIHYDROPTERIDINE [C]. TMC AMINO-OH-HYDROXYMETHYL-DIHYDROPTERIDINE_1, no gene assigned.
- 0.25 NoduleIZ_ATP [C] + NoduleIZ_AMINO-OH-HYDROXYMETHYL-DIHYDROPTERIDINE [C] → 0.25 NoduleIZ_PROTON [C] + 0.25 NoduleIZ_Pi [C] + 0.25 NoduleIZ_ADP [C] + NoduleIZ_AMINO-OH-HYDROXYMETHYL-DIHYDROPTERIDINE [M]. TMC AMINO-OH-HYDROXYMETHYL-DIHYDROPTERIDINE_2, no gene assigned.
- 0.25 NoduleIZ_ATP [C] + NoduleIZ_HS [C] → 0.25 NoduleIZ_PROTON [C] + 0.25 NoduleIZ_Pi [C] + 0.25 NoduleIZ_ADP [C] + NoduleIZ_HS [M]. TMC HS_1, no gene assigned.
- 0.25 NoduleIZ_ATP [C] + NoduleIZ_HS [M] → 0.25 NoduleIZ_PROTON [C] + 0.25 NoduleIZ_Pi [C] + 0.25 NoduleIZ_ADP [C] + NoduleIZ_HS [C]. TMC HS_2, no gene assigned.
- 0.25 NoduleIZ_ATP [C] + NoduleIZ_UREA [M] → 0.25 NoduleIZ_PROTON [C] + 0.25 NoduleIZ_Pi [C] + 0.25 NoduleIZ_ADP [C] + NoduleIZ_UREA [C]. TMC UREA_1, no gene assigned.
- 0.25 NoduleIZ_ATP [C] + NoduleIZ_UREA [C] → 0.25 NoduleIZ_PROTON [C] + 0.25 NoduleIZ_Pi [C] + 0.25 NoduleIZ_ADP [C] + NoduleIZ_UREA [M]. TMC UREA_2, no gene assigned.
- 0.25 NoduleIZ_ATP [C] + NoduleIZ_UREA [C] → 0.25 NoduleIZ_PROTON [C] + 0.25 NoduleIZ_Pi [C] + 0.25 NoduleIZ_ADP [C] + NoduleIZ_UREA [V]. TVC UREA_2, no gene assigned.
- 0.25 NoduleIZ_ATP [C] + NoduleIZ_UREA [V] → 0.25 NoduleIZ_PROTON [C] + 0.25 NoduleIZ_Pi [C] + 0.25 NoduleIZ_ADP [C] + NoduleIZ_UREA [C]. TVC UREA_1, no gene assigned.
- 0.25 NoduleIZ_ATP [C] + NoduleIZ_UREA [C] → 0.25 NoduleIZ_PROTON [C] + 0.25 NoduleIZ_Pi [C] + 0.25 NoduleIZ_ADP [C] + BacteroidIZ_cpd00073 [extracellular space]. EXCT for MNXM117, no gene assigned.
- 0.25 NoduleIZ_ATP [C] + BacteroidIZ_cpd00073 [extracellular space] → 0.25 NoduleIZ_PROTON [C] + 0.25 NoduleIZ_Pi [C] + 0.25 NoduleIZ_ADP [C] + NoduleIZ_UREA [C]. EXCT rev MNXM117, no gene assigned.
- 0.25 NoduleIZ_ATP [C] + NoduleIZ_CPD-506 [V] → 0.25 NoduleIZ_PROTON [C] + 0.25 NoduleIZ_Pi [C] + 0.25 NoduleIZ_ADP [C] + NoduleIZ_CPD-506 [C]. TVC CPD-506_1, no gene assigned.
- 0.25 NoduleIZ_ATP [C] + NoduleIZ_CPD-506 [C] → 0.25 NoduleIZ_PROTON [C] + 0.25 NoduleIZ_Pi [C] + 0.25 NoduleIZ_ADP [C] + NoduleIZ_CPD-506 [V]. TVC CPD-506_2, no gene assigned.
- 0.25 NoduleIZ_ATP [C] + NoduleIZ_MI-HEXAKISPHOSPHATE [C] → 0.25 NoduleIZ_PROTON [C] + 0.25 NoduleIZ_Pi [C] + 0.25 NoduleIZ_ADP [C] + NoduleIZ_MI-HEXAKISPHOSPHATE [V]. TVC MI-HEXAKISPHOSPHATE_1, no gene assigned.
- 0.25 NoduleIZ_ATP [C] + NoduleIZ_MI-HEXAKISPHOSPHATE [V] → 0.25 NoduleIZ_PROTON [C] + 0.25 NoduleIZ_Pi [C] + 0.25 NoduleIZ_ADP [C] + NoduleIZ_MI-HEXAKISPHOSPHATE [C]. TVC MI-HEXAKISPHOSPHATE_2, no gene assigned.
- 0.25 NoduleIZ_ATP [C] + NoduleIZ_CPDDLN-4 [C] → 0.25 NoduleIZ_PROTON [C] + 0.25 NoduleIZ_Pi [C] + 0.25 NoduleIZ_ADP [C] + NoduleIZ_CPDDLN-4 [V]. TVC Phosphatidyl-4-5-MyoInositol_1, no gene assigned.
- 0.25 NoduleIZ_ATP [C] + NoduleIZ_CPDDLN-4 [V] → 0.25 NoduleIZ_PROTON [C] + 0.25 NoduleIZ_Pi [C] + 0.25 NoduleIZ_ADP [C] + NoduleIZ_CPDDLN-4 [C]. TVC Phosphatidyl-4-5-MyoInositol_2, no gene assigned.
- 0.25 NoduleIZ_ATP [C] + NoduleIZ_S-ALLANTOIN [compartment X] → 0.25 NoduleIZ_PROTON [C] + 0.25 NoduleIZ_Pi [C] + 0.25 NoduleIZ_ADP [C] + NoduleIZ_S-ALLANTOIN [C]. TXC S-ALLANTOIN_1, no gene assigned.
- 0.25 NoduleIZ_ATP [C] + NoduleIZ_S-ALLANTOIN [C] → 0.25 NoduleIZ_PROTON [C] + 0.25 NoduleIZ_Pi [C] + 0.25 NoduleIZ_ADP [C] + NoduleIZ_S-ALLANTOIN [compartment X]. TXC S-ALLANTOIN_2, no gene assigned.
- 0.25 NoduleIZ_ATP [C] + NoduleIZ_URATE [compartment X] → 0.25 NoduleIZ_PROTON [C] + 0.25 NoduleIZ_Pi [C] + 0.25 NoduleIZ_ADP [C] + NoduleIZ_URATE [C]. TXC URATE_1, no gene assigned.
- 0.25 NoduleIZ_ATP [C] + NoduleIZ_URATE [C] → 0.25 NoduleIZ_PROTON [C] + 0.25 NoduleIZ_Pi [C] + 0.25 NoduleIZ_ADP [C] + NoduleIZ_URATE [compartment X]. TXC URATE_2, no gene assigned.
- 0.25 NoduleIZ_ATP [C] + NoduleIZ_URATE [C] → 0.25 NoduleIZ_PROTON [C] + 0.25 NoduleIZ_Pi [C] + 0.25 NoduleIZ_ADP [C] + BacteroidIZ_cpd00300 [extracellular space]. EXCT for MNXM441, no gene assigned.
- 0.25 NoduleIZ_ATP [C] + BacteroidIZ_cpd00300 [extracellular space] → 0.25 NoduleIZ_PROTON [C] + 0.25 NoduleIZ_Pi [C] + 0.25 NoduleIZ_ADP [C] + NoduleIZ_URATE [C]. EXCT rev MNXM441, no gene assigned.
- 1.25 NoduleIZ_ATP [C] → 0.25 NoduleIZ_PROTON [C] + 0.25 NoduleIZ_Pi [C] + 0.25 NoduleIZ_ADP [C] + NoduleIZ_ATP [R]. TCR ATP_1, no gene assigned.
- NoduleIZ_ATP [R] → 0.25 NoduleIZ_PROTON [C] + 0.75 NoduleIZ_ATP [C] + 0.25 NoduleIZ_Pi [C] + 0.25 NoduleIZ_ADP [C]. TCR ATP_2, no gene assigned.
- 0.25 NoduleIZ_ATP [C] + NoduleIZ_ZN+2 [C] → 0.25 NoduleIZ_PROTON [C] + 0.25 NoduleIZ_Pi [C] + 0.25 NoduleIZ_ADP [C] + BacteroidIZ_cpd00034 [extracellular space]. EXCT for MNXM149, no gene assigned.
- 0.25 NoduleIZ_ATP [C] + NoduleIZ_K+ [C] → 0.25 NoduleIZ_PROTON [C] + 0.25 NoduleIZ_Pi [C] + 0.25 NoduleIZ_ADP [C] + BacteroidIZ_cpd00205 [extracellular space]. EXCT for MNXM95, no gene assigned.
- 0.25 NoduleIZ_ATP [C] + BacteroidIZ_cpd00205 [extracellular space] → 0.25 NoduleIZ_PROTON [C] + 0.25 NoduleIZ_Pi [C] + 0.25 NoduleIZ_ADP [C] + NoduleIZ_K+ [C]. EXCT rev MNXM95, no gene assigned.
- 0.25 NoduleIZ_ATP [C] + NoduleIZ_NA+ [C] → 0.25 NoduleIZ_PROTON [C] + 0.25 NoduleIZ_Pi [C] + 0.25 NoduleIZ_ADP [C] + BacteroidIZ_cpd00971 [extracellular space]. EXCT for MNXM27, no gene assigned.
- 0.25 NoduleIZ_ATP [C] + BacteroidIZ_cpd00971 [extracellular space] → 0.25 NoduleIZ_PROTON [C] + 0.25 NoduleIZ_Pi [C] + 0.25 NoduleIZ_ADP [C] + NoduleIZ_NA+ [C]. EXCT rev MNXM27, no gene assigned.
- 0.25 NoduleIZ_ATP [C] + NoduleIZ_BIOTIN [C] → 0.25 NoduleIZ_PROTON [C] + 0.25 NoduleIZ_Pi [C] + 0.25 NoduleIZ_ADP [C] + BacteroidIZ_cpd00104 [extracellular space]. EXCT for MNXM304, no gene assigned.
- 0.25 NoduleIZ_ATP [C] + BacteroidIZ_cpd00104 [extracellular space] → 0.25 NoduleIZ_PROTON [C] + 0.25 NoduleIZ_Pi [C] + 0.25 NoduleIZ_ADP [C] + NoduleIZ_BIOTIN [C]. EXCT rev MNXM304, no gene assigned.
- 0.25 NoduleIZ_ATP [C] + NoduleIZ_RIBITOL [C] → 0.25 NoduleIZ_PROTON [C] + 0.25 NoduleIZ_Pi [C] + 0.25 NoduleIZ_ADP [C] + BacteroidIZ_cpd00366 [extracellular space]. EXCT for MNXM1820, no gene assigned.
- 0.25 NoduleIZ_ATP [C] + BacteroidIZ_cpd00366 [extracellular space] → 0.25 NoduleIZ_PROTON [C] + 0.25 NoduleIZ_Pi [C] + 0.25 NoduleIZ_ADP [C] + NoduleIZ_RIBITOL [C]. EXCT rev MNXM1820, no gene assigned.
- 0.25 NoduleIZ_ATP [C] + NoduleIZ_CPD-170 [C] → 0.25 NoduleIZ_PROTON [C] + 0.25 NoduleIZ_Pi [C] + 0.25 NoduleIZ_ADP [C] + BacteroidIZ_cpd01133 [extracellular space]. EXCT for MNXM1503, no gene assigned.
- 0.25 NoduleIZ_ATP [C] + BacteroidIZ_cpd01133 [extracellular space] → 0.25 NoduleIZ_PROTON [C] + 0.25 NoduleIZ_Pi [C] + 0.25 NoduleIZ_ADP [C] + NoduleIZ_CPD-170 [C]. EXCT rev MNXM1503, no gene assigned.
- 0.25 NoduleIZ_ATP [C] + NoduleIZ_HYDROQUINONE-O-BETA-D-GLUCOPYRANOSIDE [C] → 0.25 NoduleIZ_PROTON [C] + 0.25 NoduleIZ_Pi [C] + 0.25 NoduleIZ_ADP [C] + BacteroidIZ_cpd03696 [extracellular space]. EXCT for MNXM2683, no gene assigned.
- 0.25 NoduleIZ_ATP [C] + BacteroidIZ_cpd03696 [extracellular space] → 0.25 NoduleIZ_PROTON [C] + 0.25 NoduleIZ_Pi [C] + 0.25 NoduleIZ_ADP [C] + NoduleIZ_HYDROQUINONE-O-BETA-D-GLUCOPYRANOSIDE [C]. EXCT rev MNXM2683, no gene assigned.
- 0.25 NoduleIZ_ATP [C] + NoduleIZ_N-ACETYL-D-GLUCOSAMINE [C] → 0.25 NoduleIZ_PROTON [C] + 0.25 NoduleIZ_Pi [C] + 0.25 NoduleIZ_ADP [C] + BacteroidIZ_cpd00122 [extracellular space]. EXCT for MNXM2138, no gene assigned.
- 0.25 NoduleIZ_ATP [C] + BacteroidIZ_cpd00122 [extracellular space] → 0.25 NoduleIZ_PROTON [C] + 0.25 NoduleIZ_Pi [C] + 0.25 NoduleIZ_ADP [C] + NoduleIZ_N-ACETYL-D-GLUCOSAMINE [C]. EXCT rev MNXM2138, no gene assigned.
- 0.25 NoduleIZ_ATP [C] + NoduleIZ_TREHALOSE [C] → 0.25 NoduleIZ_PROTON [C] + 0.25 NoduleIZ_Pi [C] + 0.25 NoduleIZ_ADP [C] + BacteroidIZ_cpd00794 [extracellular space]. EXCT for MNXM198, no gene assigned.
- 0.25 NoduleIZ_ATP [C] + BacteroidIZ_cpd00794 [extracellular space] → 0.25 NoduleIZ_PROTON [C] + 0.25 NoduleIZ_Pi [C] + 0.25 NoduleIZ_ADP [C] + NoduleIZ_TREHALOSE [C]. EXCT rev MNXM198, no gene assigned.
- 0.25 NoduleIZ_ATP [C] + NoduleIZ_MANNITOL [C] → 0.25 NoduleIZ_PROTON [C] + 0.25 NoduleIZ_Pi [C] + 0.25 NoduleIZ_ADP [C] + BacteroidIZ_cpd00314 [extracellular space]. EXCT for MNXM615, no gene assigned.
- 0.25 NoduleIZ_ATP [C] + BacteroidIZ_cpd00314 [extracellular space] → 0.25 NoduleIZ_PROTON [C] + 0.25 NoduleIZ_Pi [C] + 0.25 NoduleIZ_ADP [C] + NoduleIZ_MANNITOL [C]. EXCT rev MNXM615, no gene assigned.
- 0.25 NoduleIZ_ATP [C] + NoduleIZ_ADENOSINE [C] → 0.25 NoduleIZ_PROTON [C] + 0.25 NoduleIZ_Pi [C] + 0.25 NoduleIZ_ADP [C] + BacteroidIZ_cpd00182 [extracellular space]. EXCT for MNXM212, no gene assigned.
- 0.25 NoduleIZ_ATP [C] + BacteroidIZ_cpd00182 [extracellular space] → 0.25 NoduleIZ_PROTON [C] + 0.25 NoduleIZ_Pi [C] + 0.25 NoduleIZ_ADP [C] + NoduleIZ_ADENOSINE [C]. EXCT rev MNXM212, no gene assigned.
- 0.25 NoduleIZ_ATP [C] + NoduleIZ_INOSINE [C] → 0.25 NoduleIZ_PROTON [C] + 0.25 NoduleIZ_Pi [C] + 0.25 NoduleIZ_ADP [C] + BacteroidIZ_cpd00246 [extracellular space]. EXCT for MNXM334, no gene assigned.
- 0.25 NoduleIZ_ATP [C] + BacteroidIZ_cpd00246 [extracellular space] → 0.25 NoduleIZ_PROTON [C] + 0.25 NoduleIZ_Pi [C] + 0.25 NoduleIZ_ADP [C] + NoduleIZ_INOSINE [C]. EXCT rev MNXM334, no gene assigned.
- 0.25 NoduleIZ_ATP [C] + NoduleIZ_URIDINE [C] → 0.25 NoduleIZ_PROTON [C] + 0.25 NoduleIZ_Pi [C] + 0.25 NoduleIZ_ADP [C] + BacteroidIZ_cpd00249 [extracellular space]. EXCT for MNXM288, no gene assigned.
- 0.25 NoduleIZ_ATP [C] + BacteroidIZ_cpd00249 [extracellular space] → 0.25 NoduleIZ_PROTON [C] + 0.25 NoduleIZ_Pi [C] + 0.25 NoduleIZ_ADP [C] + NoduleIZ_URIDINE [C]. EXCT rev MNXM288, no gene assigned.
- 0.25 NoduleIZ_ATP [C] + NoduleIZ_MALONATE [C] → 0.25 NoduleIZ_PROTON [C] + 0.25 NoduleIZ_Pi [C] + 0.25 NoduleIZ_ADP [C] + BacteroidIZ_cpd00308 [extracellular space]. EXCT for MNXM477, no gene assigned.
- 0.25 NoduleIZ_ATP [C] + BacteroidIZ_cpd00308 [extracellular space] → 0.25 NoduleIZ_PROTON [C] + 0.25 NoduleIZ_Pi [C] + 0.25 NoduleIZ_ADP [C] + NoduleIZ_MALONATE [C]. EXCT rev MNXM477, no gene assigned.
- 0.25 NoduleIZ_ATP [C] + NoduleIZ_BETAINE [C] → 0.25 NoduleIZ_PROTON [C] + 0.25 NoduleIZ_Pi [C] + 0.25 NoduleIZ_ADP [C] + BacteroidIZ_cpd00540 [extracellular space]. EXCT for MNXM289, no gene assigned.
- 0.25 NoduleIZ_ATP [C] + BacteroidIZ_cpd00540 [extracellular space] → 0.25 NoduleIZ_PROTON [C] + 0.25 NoduleIZ_Pi [C] + 0.25 NoduleIZ_ADP [C] + NoduleIZ_BETAINE [C]. EXCT rev MNXM289, no gene assigned.
- 0.25 NoduleIZ_ATP [C] + NoduleIZ_ADENINE [C] → 0.25 NoduleIZ_PROTON [C] + 0.25 NoduleIZ_Pi [C] + 0.25 NoduleIZ_ADP [C] + BacteroidIZ_cpd00128 [extracellular space]. EXCT for MNXM168, no gene assigned.
- 0.25 NoduleIZ_ATP [C] + BacteroidIZ_cpd00128 [extracellular space] → 0.25 NoduleIZ_PROTON [C] + 0.25 NoduleIZ_Pi [C] + 0.25 NoduleIZ_ADP [C] + NoduleIZ_ADENINE [C]. EXCT rev MNXM168, no gene assigned.
- 0.25 NoduleIZ_ATP [C] + NoduleIZ_D-ALANINE [C] → 0.25 NoduleIZ_PROTON [C] + 0.25 NoduleIZ_Pi [C] + 0.25 NoduleIZ_ADP [C] + BacteroidIZ_cpd00117 [extracellular space]. EXCT for MNXM156, no gene assigned.
- 0.25 NoduleIZ_ATP [C] + BacteroidIZ_cpd00117 [extracellular space] → 0.25 NoduleIZ_PROTON [C] + 0.25 NoduleIZ_Pi [C] + 0.25 NoduleIZ_ADP [C] + NoduleIZ_D-ALANINE [C]. EXCT rev MNXM156, no gene assigned.
- 0.25 NoduleIZ_ATP [C] + NoduleIZ_GUANINE [C] → 0.25 NoduleIZ_PROTON [C] + 0.25 NoduleIZ_Pi [C] + 0.25 NoduleIZ_ADP [C] + BacteroidIZ_cpd00207 [extracellular space]. EXCT for MNXM259, no gene assigned.
- 0.25 NoduleIZ_ATP [C] + BacteroidIZ_cpd00207 [extracellular space] → 0.25 NoduleIZ_PROTON [C] + 0.25 NoduleIZ_Pi [C] + 0.25 NoduleIZ_ADP [C] + NoduleIZ_GUANINE [C]. EXCT rev MNXM259, no gene assigned.
- 0.25 NoduleIZ_ATP [C] + NoduleIZ_GUANOSINE [C] → 0.25 NoduleIZ_PROTON [C] + 0.25 NoduleIZ_Pi [C] + 0.25 NoduleIZ_ADP [C] + BacteroidIZ_cpd00311 [extracellular space]. EXCT for MNXM401, no gene assigned.
- 0.25 NoduleIZ_ATP [C] + BacteroidIZ_cpd00311 [extracellular space] → 0.25 NoduleIZ_PROTON [C] + 0.25 NoduleIZ_Pi [C] + 0.25 NoduleIZ_ADP [C] + NoduleIZ_GUANOSINE [C]. EXCT rev MNXM401, no gene assigned.
- 0.25 NoduleIZ_ATP [C] + NoduleIZ_FORMAMIDE [C] → 0.25 NoduleIZ_PROTON [C] + 0.25 NoduleIZ_Pi [C] + 0.25 NoduleIZ_ADP [C] + BacteroidIZ_cpd00378 [extracellular space]. EXCT for MNXM1231, no gene assigned.
- 0.25 NoduleIZ_ATP [C] + BacteroidIZ_cpd00378 [extracellular space] → 0.25 NoduleIZ_PROTON [C] + 0.25 NoduleIZ_Pi [C] + 0.25 NoduleIZ_ADP [C] + NoduleIZ_FORMAMIDE [C]. EXCT rev MNXM1231, no gene assigned.
- 0.25 NoduleIZ_ATP [C] + NoduleIZ_THYMIDINE [C] → 0.25 NoduleIZ_PROTON [C] + 0.25 NoduleIZ_Pi [C] + 0.25 NoduleIZ_ADP [C] + BacteroidIZ_cpd00184 [extracellular space]. EXCT for MNXM420, no gene assigned.
- 0.25 NoduleIZ_ATP [C] + BacteroidIZ_cpd00184 [extracellular space] → 0.25 NoduleIZ_PROTON [C] + 0.25 NoduleIZ_Pi [C] + 0.25 NoduleIZ_ADP [C] + NoduleIZ_THYMIDINE [C]. EXCT rev MNXM420, no gene assigned.
- 0.25 NoduleIZ_ATP [C] + NoduleIZ_URACIL [C] → 0.25 NoduleIZ_PROTON [C] + 0.25 NoduleIZ_Pi [C] + 0.25 NoduleIZ_ADP [C] + BacteroidIZ_cpd00092 [extracellular space]. EXCT for MNXM158, no gene assigned.
- 0.25 NoduleIZ_ATP [C] + BacteroidIZ_cpd00092 [extracellular space] → 0.25 NoduleIZ_PROTON [C] + 0.25 NoduleIZ_Pi [C] + 0.25 NoduleIZ_ADP [C] + NoduleIZ_URACIL [C]. EXCT rev MNXM158, no gene assigned.
- 0.25 NoduleIZ_ATP [C] + NoduleIZ_XANTHINE [C] → 0.25 NoduleIZ_PROTON [C] + 0.25 NoduleIZ_Pi [C] + 0.25 NoduleIZ_ADP [C] + BacteroidIZ_cpd00309 [extracellular space]. EXCT for MNXM174, no gene assigned.
- 0.25 NoduleIZ_ATP [C] + BacteroidIZ_cpd00309 [extracellular space] → 0.25 NoduleIZ_PROTON [C] + 0.25 NoduleIZ_Pi [C] + 0.25 NoduleIZ_ADP [C] + NoduleIZ_XANTHINE [C]. EXCT rev MNXM174, no gene assigned.
- 0.25 NoduleIZ_ATP [C] + NoduleIZ_XANTHOSINE [C] → 0.25 NoduleIZ_PROTON [C] + 0.25 NoduleIZ_Pi [C] + 0.25 NoduleIZ_ADP [C] + BacteroidIZ_cpd01217 [extracellular space]. EXCT for MNXM687, no gene assigned.
- 0.25 NoduleIZ_ATP [C] + BacteroidIZ_cpd01217 [extracellular space] → 0.25 NoduleIZ_PROTON [C] + 0.25 NoduleIZ_Pi [C] + 0.25 NoduleIZ_ADP [C] + NoduleIZ_XANTHOSINE [C]. EXCT rev MNXM687, no gene assigned.
- 0.25 NoduleIZ_ATP [C] + NoduleIZ_PUTRESCINE [C] → 0.25 NoduleIZ_PROTON [C] + 0.25 NoduleIZ_Pi [C] + 0.25 NoduleIZ_ADP [C] + BacteroidIZ_cpd00118 [extracellular space]. EXCT for MNXM118, no gene assigned.
- 0.25 NoduleIZ_ATP [C] + BacteroidIZ_cpd00118 [extracellular space] → 0.25 NoduleIZ_PROTON [C] + 0.25 NoduleIZ_Pi [C] + 0.25 NoduleIZ_ADP [C] + NoduleIZ_PUTRESCINE [C]. EXCT rev MNXM118, no gene assigned.
- 0.25 NoduleIZ_ATP [C] + NoduleIZ_AGMATHINE [C] → 0.25 NoduleIZ_PROTON [C] + 0.25 NoduleIZ_Pi [C] + 0.25 NoduleIZ_ADP [C] + BacteroidIZ_cpd00152 [extracellular space]. EXCT for MNXM328, no gene assigned.
- 0.25 NoduleIZ_ATP [C] + BacteroidIZ_cpd00152 [extracellular space] → 0.25 NoduleIZ_PROTON [C] + 0.25 NoduleIZ_Pi [C] + 0.25 NoduleIZ_ADP [C] + NoduleIZ_AGMATHINE [C]. EXCT rev MNXM328, no gene assigned.
- BacteroidIZ_cpd00284 → BacteroidIZ_cpd00001 + BacteroidIZ_cpd02711 in the cytosol. Phosphogluconate dehydratase, encoded by BacteroidIZ_smc03068 or BacteroidIZ_sma0235.
- BacteroidIZ_cpd02843 → BacteroidIZ_cpd00001 + BacteroidIZ_cpd00930 in the cytosol. Imidazoleglycerol-phosphate dehydratase, encoded by BacteroidIZ_smc02574.
- BacteroidIZ_cpdProFM → BacteroidIZ_cpd02012 + BacteroidIZ_cpd11463 in the cytosol. Protein N-formylmethionine cleavage, encoded by BacteroidIZ_smc00298 or BacteroidIZ_smb21002.
- BacteroidIZ_cpd11475 ⇌ BacteroidIZ_cpd12489 in the cytosol. trans-Dec-2-enoyl-ACP isomerase, encoded by BacteroidIZ_smc00328.
- 8 BacteroidIZ_cpd00113 + BacteroidIZ_cpd00350 → 8 BacteroidIZ_cpd00012 + BacteroidIZ_cpd02229 in the cytosol. Undecaprenyl-diphosphate synthase, encoded by BacteroidIZ_smc02097.
- BacteroidIZ_cpd00144 ⇌ BacteroidIZ_cpd00472 in the cytosol. UDP-glucuronate 4-epimerase, encoded by BacteroidIZ_smc02640.
- BacteroidIZ_cpd08210 → BacteroidIZ_cpd00067 + BacteroidIZ_cpd00020 + BacteroidIZ_cpd00443 in the cytosol. 4-amino-4-deoxychorismate lyase, encoded by BacteroidIZ_smc04014.
- BacteroidIZ_cpd00443 + BacteroidIZ_cpd02920 → BacteroidIZ_cpd00012 + BacteroidIZ_cpd00683 in the cytosol. Dihydropteroate synthase, encoded by BacteroidIZ_smc00462.
- BacteroidIZ_cpd03519 ⇌ BacteroidIZ_cpd03666 in the cytosol. GTP cyclohydrolase - 3, encoded by BacteroidIZ_smc01005.
- BacteroidIZ_cpd03666 → BacteroidIZ_cpd00001 + BacteroidIZ_cpd02978 in the cytosol. GTP cyclohydrolase - 3, encoded by BacteroidIZ_smc01005.
- BacteroidIZ_cpd00113 + BacteroidIZ_cpd00202 → BacteroidIZ_cpd00012 + BacteroidIZ_cpd00283 in the cytosol. Dimethylallyl diphosphate isopentenyl diphosphate, encoded by BacteroidIZ_smc03884.
- BacteroidIZ_cpd00113 + BacteroidIZ_cpd00283 → BacteroidIZ_cpd00012 + BacteroidIZ_cpd00350 in the cytosol. Geranyl diphosphate isopentenyl diphosphate geranyltrans transferase, encoded by BacteroidIZ_smc03884.
- BacteroidIZ_cpd00113 + BacteroidIZ_cpd00350 → BacteroidIZ_cpd00012 + BacteroidIZ_cpd00289 in the cytosol. trans,trans-Farnesyl-diphosphate:isopentenyl-diphosphate, encoded by BacteroidIZ_BacteroidIZ_Unknown_18.
- 2 BacteroidIZ_cpd00289 → BacteroidIZ_cpd00012 + BacteroidIZ_cpd02168 in the cytosol. Geranylgeranyl diphosphate geranylgeranyl diphosphate, encoded by BacteroidIZ_smc02055.
- BacteroidIZ_cpd02168 → BacteroidIZ_cpd00012 + BacteroidIZ_cpd03205 in the cytosol. prephytoene diphosphate geranylgeranyl diphosphate, encoded by BacteroidIZ_smc02055.
- BacteroidIZ_cpd00524 → BacteroidIZ_cpd00067 + BacteroidIZ_cpd00001 + BacteroidIZ_cpd02631 in the cytosol. M-inosose-2 dehydratase, encoded by BacteroidIZ_smc00433.
- BacteroidIZ_cpd00367 [extracellular space] → BacteroidIZ_cpd00367 [cytosol]. Cytidine transport via diffusion, no gene assigned.
- 0.25 NoduleIZ_ATP [C] + NoduleIZ_GLYCEROL-3P [C] → 0.25 NoduleIZ_PROTON [C] + 0.25 NoduleIZ_Pi [C] + 0.25 NoduleIZ_ADP [C] + BacteroidIZ_cpd00080 [extracellular space]. EXCT for MNXM66, no gene assigned.
- 0.25 NoduleIZ_ATP [C] + BacteroidIZ_cpd00080 [extracellular space] → 0.25 NoduleIZ_PROTON [C] + 0.25 NoduleIZ_Pi [C] + 0.25 NoduleIZ_ADP [C] + NoduleIZ_GLYCEROL-3P [C]. EXCT rev MNXM66, no gene assigned.
- 0.25 NoduleIZ_ATP [C] + NoduleIZ_GLUCONATE [C] → 0.25 NoduleIZ_PROTON [C] + 0.25 NoduleIZ_Pi [C] + 0.25 NoduleIZ_ADP [C] + BacteroidIZ_cpd00222 [extracellular space]. EXCT for MNXM341, no gene assigned.
- 0.25 NoduleIZ_ATP [C] + BacteroidIZ_cpd00222 [extracellular space] → 0.25 NoduleIZ_PROTON [C] + 0.25 NoduleIZ_Pi [C] + 0.25 NoduleIZ_ADP [C] + NoduleIZ_GLUCONATE [C]. EXCT rev MNXM341, no gene assigned.
- 0.25 NoduleIZ_ATP [C] + NoduleIZ_HOMO-SER [C] → 0.25 NoduleIZ_PROTON [C] + 0.25 NoduleIZ_Pi [C] + 0.25 NoduleIZ_ADP [C] + BacteroidIZ_cpd00227 [extracellular space]. EXCT for MNXM353, no gene assigned.
- 0.25 NoduleIZ_ATP [C] + BacteroidIZ_cpd00227 [extracellular space] → 0.25 NoduleIZ_PROTON [C] + 0.25 NoduleIZ_Pi [C] + 0.25 NoduleIZ_ADP [C] + NoduleIZ_HOMO-SER [C]. EXCT rev MNXM353, no gene assigned.
- 0.25 NoduleIZ_ATP [C] + NoduleIZ_SPERMIDINE [C] → 0.25 NoduleIZ_PROTON [C] + 0.25 NoduleIZ_Pi [C] + 0.25 NoduleIZ_ADP [C] + BacteroidIZ_cpd00264 [extracellular space]. EXCT for MNXM124, no gene assigned.
- 0.25 NoduleIZ_ATP [C] + BacteroidIZ_cpd00264 [extracellular space] → 0.25 NoduleIZ_PROTON [C] + 0.25 NoduleIZ_Pi [C] + 0.25 NoduleIZ_ADP [C] + NoduleIZ_SPERMIDINE [C]. EXCT rev MNXM124, no gene assigned.
- 0.25 NoduleIZ_ATP [C] + NoduleIZ_CYTIDINE [C] → 0.25 NoduleIZ_PROTON [C] + 0.25 NoduleIZ_Pi [C] + 0.25 NoduleIZ_ADP [C] + BacteroidIZ_cpd00367 [extracellular space]. EXCT for MNXM338, no gene assigned.
- 0.25 NoduleIZ_ATP [C] + BacteroidIZ_cpd00367 [extracellular space] → 0.25 NoduleIZ_PROTON [C] + 0.25 NoduleIZ_Pi [C] + 0.25 NoduleIZ_ADP [C] + NoduleIZ_CYTIDINE [C]. EXCT rev MNXM338, no gene assigned.
- 0.25 NoduleIZ_ATP [C] + NoduleIZ_CD+2 [C] → 0.25 NoduleIZ_PROTON [C] + 0.25 NoduleIZ_Pi [C] + 0.25 NoduleIZ_ADP [C] + BacteroidIZ_cpd01012 [extracellular space]. EXCT for MNXM4505, no gene assigned.
- 0.25 NoduleIZ_ATP [C] + BacteroidIZ_cpd01012 [extracellular space] → 0.25 NoduleIZ_PROTON [C] + 0.25 NoduleIZ_Pi [C] + 0.25 NoduleIZ_ADP [C] + NoduleIZ_CD+2 [C]. EXCT rev MNXM4505, no gene assigned.
- 0.25 NoduleIII_ATP [C] + NoduleIII_ALPHA-D-GALACTOSE [H] → 0.25 NoduleIII_PROTON [C] + 0.25 NoduleIII_Pi [C] + 0.25 NoduleIII_ADP [C] + NoduleIII_ALPHA-D-GALACTOSE [C]. THC ALPHA-D-GALACTOSE_1, no gene assigned.
- 0.25 NoduleIII_ATP [C] + NoduleIII_ALPHA-D-GALACTOSE [C] → 0.25 NoduleIII_PROTON [C] + 0.25 NoduleIII_Pi [C] + 0.25 NoduleIII_ADP [C] + NoduleIII_ALPHA-D-GALACTOSE [H]. THC ALPHA-D-GALACTOSE_2, no gene assigned.